One subsystem of 158 (SBRG/bigg_models), a genome-scale metabolic model of an organism or community that the file does not name: 4 reactions and 4 genes.

1. Glyoxalate carboligase, EC 4.1.1.47
   H+ + 2 Glyoxylate -> CO2 + 2-Hydroxy-3-oxopropanoate  (cytosol)
   Genes: S0453

2. Glycolate dehydrogenase (NAD), EC 1.1.1.26, 1.1.1.29, 1.1.1.79
   NADH + Glyoxylate + H+ -> Glycolate + NAD+  (cytosol)
   Genes: S4182 or ghrA

3. Glycolate dehydrogenase (NADP), EC 1.1.1.79
   NADPH + Glyoxylate + H+ -> NADP+ + Glycolate  (cytosol)
   Genes: ghrA or S4182

4. Glycerate kinase, EC 2.7.1.31
   (R)-Glycerate + ATP -> ADP + 3-Phospho-D-glycerate + H+  (cytosol)
   Genes: S3376

Genes: S0453, S4182, ghrA, S3376

Subsystem: Glyoxylate Metabolism